AGORA2 Enterococcus faecalis B2685: Valine, leucine, and isoleucine metabolism
Organism: Enterococcus faecalis B2685
14 reactions and 7 genes.

1. (S)-2-methylbutanoyl-CoA:enzyme N6-(dihydrolipoyl)lysine S-(2-methylbutanoyl)transferase, EC 2.3.1.168
   2-methylbutanoyl-CoA(4-) + dihydrolipoamide <-> S-(2-Methylbutanoyl)-dihydrolipoamide + Coenzyme A  (cytosol)
   Genes: SOI_RS12790

2. 3-methylbutanoyl-CoA:enzyme N6-(dihydrolipoyl)lysine, EC 2.3.1.168
   dihydrolipoamide + Isovaleryl-CoA <-> S-(2-Methylbutanoyl)-dihydrolipoamide + Coenzyme A  (cytosol)
   Genes: SOI_RS12790

3. LPAMMBT2, EC 1.2.4.4
   2-Methyl-1-hydroxybutyl-TPP + lipoamide <-> S-(2-Methylbutanoyl)-dihydrolipoamide + Thiamine diphosphate  (cytosol)
   Genes: SOI_RS12795 and SOI_RS12800

4. Branched-chain alpha-keto acid dehydrogenase, E1 component, beta subunit (EC 1.2.4.4)
   3-methyl-2-oxobutanoate + proton + Thiamine diphosphate -> 2-Methyl-1-hydroxypropyl-TPP + Carbon dioxide  (cytosol)
   Genes: SOI_RS12800 and SOI_RS12795

5. LPAMMPT, EC 1.2.4.4
   2-Methyl-1-hydroxypropyl-TPP + lipoamide <-> S-(2-Methylpropanoyl)-dihydrolipoamide + Thiamine diphosphate  (cytosol)
   Genes: SOI_RS12800 and SOI_RS12795

6. 2-methylpropanoyl-coa[c]:enzyme N6-(dihydrolipoyl)lysine, EC 2.3.1.168
   dihydrolipoamide + isobutyryl-CoA(4-) <-> S-(2-Methylpropanoyl)-dihydrolipoamide + Coenzyme A  (cytosol)
   Genes: SOI_RS12790

7. 3 methyl 2 oxopentanoate decarboxylase, EC 1.2.4.4
   3-methyl-2-oxopentanoate + proton + Thiamine diphosphate -> 2-Methyl-1-hydroxybutyl-TPP + Carbon dioxide  (cytosol)
   Genes: SOI_RS12795 and SOI_RS12800

8. 4-methyl-2-oxopentanoate decarboxylase, EC 1.2.4.4
   4-methyl-2-oxopentanoate + proton + Thiamine diphosphate -> 3-Methyl-1-hydroxybutyl-TPP + Carbon dioxide  (cytosol)
   Genes: SOI_RS12800 and SOI_RS12795

9. LPAMMBT, EC 1.2.4.4
   3-Methyl-1-hydroxybutyl-TPP + lipoamide <-> S-(3-Methylbutanoyl)-dihydrolipoamide + Thiamine diphosphate  (cytosol)
   Genes: SOI_RS12800 and SOI_RS12795

10. pyruvatethiamin diphosphate acetaldehydetransferase, EC 2.2.1.6
   proton + Pyruvate + Thiamine diphosphate -> Carbon dioxide + Hydroxy ethyl Thiamin diphosphate  (cytosol)
   Genes: SOI_RS10650 or (SOI_RS11340 and SOI_RS11345)

11. Lipoamide synthase, EC 1.2.4.1
   S-Acetyldihydrolipoamide + Thiamine diphosphate -> Hydroxy ethyl Thiamin diphosphate + lipoamide  (cytosol)
   Genes: SOI_RS11345 and SOI_RS11340

12. Isoleucine Transaminase, EC 2.6.1.42
   2-Oxoglutarate + L-isoleucine <-> 3-methyl-2-oxopentanoate + L-glutamate  (cytosol)
   Genes: 1157388.3.1719_18.peg

13. Leucine Transaminase, EC 2.6.1.42, 2.6.1.6, 2.6.1.67
   2-Oxoglutarate + L-leucine <-> 4-methyl-2-oxopentanoate + L-glutamate  (cytosol)
   Genes: 1157388.3.1719_18.peg

14. Valine Transaminase, EC 2.6.1.42, 2.6.1.6
   2-Oxoglutarate + L-valine <-> 3-methyl-2-oxobutanoate + L-glutamate  (cytosol)
   Genes: 1157388.3.1719_18.peg